Reactions with no subsystem in Clostridioides difficile QCD 66c26
Subsystem of AGORA2 Clostridioides difficile QCD 66c26, a genome-scale metabolic model of Clostridioides difficile QCD 66c26, version 2.01. It holds 16 reactions and 17 genes.

1. ATP synthase (four protons for one ATP), EC 3.6.3.14
   ADP [cytosol] + 4 proton [extracellular space] + hydrogenphosphate [cytosol] → ATP [cytosol] + Water [cytosol] + 3 proton [cytosol]
   Genes: QAC_RS0217690 and QAC_RS0217685 and QAC_RS0217675 and unknown gene and QAC_RS0217715 and unknown gene and QAC_RS0217680 and QAC_RS0217695 and unknown gene
   MetaNetX MNXR81785

2. formate dehydrogenase (quinone-8: 2 protons), EC 1.1.5.6
   Formate [cytosol] + 3 proton [cytosol] + Ubiquinone-8 [cytosol] → Carbon dioxide [cytosol] + 2 proton [extracellular space] + Ubiquinol-8 [cytosol]
   Genes: unknown genes and (QAC_RS0216795 or QAC_RS0216790) and unknown gene
   MetaNetX MNXR68954

3. flavin reductase (NAD), EC 1.5.1.36, 1.5.1.41
   proton + Nicotinamide adenine dinucleotide - reduced + Riboflavin → Nicotinamide adenine dinucleotide + Reduced riboflavin  (cytosol)
   Genes: QAC_RS0203760
   MetaNetX MNXR82867

4. hydrogen:ferredoxin oxidoreductase, EC 1.12.7.2
   Reduced ferredoxin → Oxidized ferredoxin + Hydrogen  (cytosol)

5. NADH dehydrogenase (ubiquinone-8 ), EC 1.6.5.3
   proton + Nicotinamide adenine dinucleotide - reduced + Ubiquinone-8 → Nicotinamide adenine dinucleotide + Ubiquinol-8  (cytosol)
   Genes: WP_009891918.1 or QAC_RS0209285 or KNZ77_RS17125 or QAC_RS0212810
   MetaNetX MNXR83430

6. NADH dehydrogenase (ubiquinone-8 & 3.5 protons), EC 1.6.5.3
   4.5 proton [cytosol] + Nicotinamide adenine dinucleotide - reduced [cytosol] + Ubiquinone-8 [cytosol] → 3.5 proton [extracellular space] + Nicotinamide adenine dinucleotide [cytosol] + Ubiquinol-8 [cytosol]
   Genes: WP_009890951.1
   MetaNetX MNXR83431

7. sn-glycerol 3-phosphate:quinone oxidoreductase
   Glycerol 3-phosphate + Chinone ⇌ Dihydroxyacetone phosphate + Hydroquinone  (cytosol)
   Genes: WP_009890854.1

8. Dimethyl sulfoxide reductase (Menaquinol 8), EC 1.8.5.3
   Dimethyl sulfoxide + Menaquinol 8 → Dimethyl sulfide + Water + Menaquinone 8  (cytosol)
   Genes: QAC_RS0211035 and QAC_RS0211030 and unknown gene
   MetaNetX MNXR26703

9. NADH dehydrogenase (menaquinone-8 & 0 protons), EC 1.6.5.3
   proton + Menaquinone 8 + Nicotinamide adenine dinucleotide - reduced → Menaquinol 8 + Nicotinamide adenine dinucleotide  (cytosol)
   Genes: QAC_RS0212810 or WP_009891918.1 or QAC_RS0209285 or KNZ77_RS17125
   MetaNetX MNXR83428

10. Trimethylamine N-oxide reductase (menaquinol 8), EC 1.6.6.9
   proton + Menaquinol 8 + Trimethylamine N-oxide → Water + Menaquinone 8 + trimethylamine  (cytosol)
   Genes: QAC_RS0211030 and QAC_RS0211035 and unknown gene
   MetaNetX MNXR26708

11. NADH dehydrogenase (menaquinone-8 & 2 protons), EC 1.6.5.3
   3 proton [cytosol] + Menaquinone 8 [cytosol] + Nicotinamide adenine dinucleotide - reduced [cytosol] → 2 proton [extracellular space] + Menaquinol 8 [cytosol] + Nicotinamide adenine dinucleotide [cytosol]
   Genes: WP_009890951.1
   MetaNetX MNXR69516

12. bio1
   0.0030965 10-Formyltetrahydrofolate + 0.0030965 2-Demethylmenaquinone 8 + 0.0030965 5-Methyltetrahydrofolate + 0.0030965 acyl carrier protein + 0.025011 Peptidoglycan polymer (n subunits) + 0.0030965 Adenosylcobalamin + 0.42793 L-alanine + 0.0030965 S-Adenosyl-L-methionine + 0.2467 L-arginine + 0.20083 L-asparagine + 0.20083 L-aspartate + 40.1102 ATP + 0.0030965 calcium(2+) + 0.0030965 Chloride + 0.010648 cardiolipin (tetraoctadecanoyl, n-C18:0) + 0.010648 cardiolipin (14-methyl-hexadecanoyl, anteiso-C17) + 0.010648 cardiolipin (15-methyl-hexadecanoyl, iso-C17) + 0.0030965 Coenzyme A + 0.0030965 Co2+ + 0.084104 CTP + 0.0030965 Cu2+ + 0.076147 L-cysteine + 0.022915 dATP + 0.0091338 dCTP + 0.0091338 dGTP + DNA replication + 0.022915 dTTP + 0.0030965 Flavin adenine dinucleotide oxidized + 0.0030965 Fe2+ + 0.0030965 Fe3+ + 0.21909 L-glutamine + 0.21909 L-glutamate + 0.50987 Glycine + 0.001806 glycerol teichoic acid (n=45), linked, unsubstituted + 0.001806 glycerol teichoic acid (n=45), linked, D-ala substituted + 0.001806 glycerol teichoic acid (n=45), linked, glucose substituted + 0.0030965 Reduced glutathione + 0.13541 GTP + 35.5403 Water + 0.079264 L-histidine + 0.2418 L-isoleucine + 0.0030965 potassium + 0.37539 L-leucine + 0.28544 L-lysine + 0.1278 L-methionine + 0.0030965 magnesium + 0.0030965 Mn2+ + 0.0030965 Menaquinone 8 + 0.0030965 Nicotinamide adenine dinucleotide + 0.0030965 Nicotinamide adenine dinucleotide phosphate + 0.010648 phosphatidylethanolamine (dioctadecanoyl, n-C18:0) + 0.010648 Phosphatidylethanolamine (14-methyl-hexadecanoyl, anteiso-C17) + 0.010648 Phosphatidylethanolamine (15-methyl-hexadecanoyl, iso-C17) + 0.010648 Phosphatidylglycerol (dioctadecanoyl, n-C18:0) + 0.010648 Phosphatidylglycerol (14-methyl-hexadecanoyl, anteiso-C17) + 0.010648 Phosphatidylglycerol (15-methyl-hexadecanoyl, iso-C17) + 0.15452 L-phenylalanine + 0.0030965 Protoheme + 0.18435 L-proline + Protein biosynthesis + 0.0030965 Putrescine + 0.0030965 Pyridoxal 5-phosphate + 0.0030965 Ubiquinone-8 + 0.0030965 Riboflavin + RNA transcription + 0.17946 L-serine + 0.0030965 Siroheme + 0.0030965 sulfate + 0.0030965 Spermidine + 0.001885 minor teichoic acid (acetylgalactosamine glucose phosphate, n=30) + 0.001806 teichuronic acid (GlcA + GalNac, 45 repeating unit) + 0.0030965 5,6,7,8-Tetrahydrofolate + 0.0030965 Thiamine diphosphate + 0.21107 L-threonine + 0.047202 L-tryptophan + 0.12068 L-tyrosine + 0.025011 Undecaprenyl diphosphate + 0.001806 UDP-D-glucuronate + 0.090832 UTP + 0.35223 L-valine + 0.0030965 Zinc → 0.025011 Peptidoglycan polymer (n-1 subunits) + 40 ADP + 0.0030965 apoprotein + Produced biomass + 0.0030965 Cobinamide + 0.0030965 5,6-Dimethylbenzimidazole + 40 proton + 39.9969 hydrogenphosphate + 0.48462 Diphosphate  (cytosol)

13. Dimethyl sulfoxide reductase (Demethylmenaquinol 8), EC 1.8.5.3
   2-Demethylmenaquinol 8 + Dimethyl sulfoxide → 2-Demethylmenaquinone 8 + Dimethyl sulfide + Water  (cytosol)
   Genes: unknown gene and QAC_RS0211030 and QAC_RS0211035
   MetaNetX MNXR26772

14. NADH dehydrogenase (demethylmenaquinone-8 & 2.8 protons), EC 1.6.5.3
   2-Demethylmenaquinone 8 [cytosol] + 3.8 proton [cytosol] + Nicotinamide adenine dinucleotide - reduced [cytosol] → 2-Demethylmenaquinol 8 [cytosol] + 2.8 proton [extracellular space] + Nicotinamide adenine dinucleotide [cytosol]
   Genes: WP_009890951.1
   MetaNetX MNXR69517

15. Trimethylamine N-oxide reductase (demethylmenaquinol 8), EC 1.6.6.9
   2-Demethylmenaquinol 8 + proton + Trimethylamine N-oxide → 2-Demethylmenaquinone 8 + Water + trimethylamine  (cytosol)
   Genes: QAC_RS0211035 and QAC_RS0211030 and unknown gene
   MetaNetX MNXR26771

16. NADH dehydrogenase (demethylmenaquinone-8 & 0 protons), EC 1.6.5.3
   2-Demethylmenaquinone 8 + proton + Nicotinamide adenine dinucleotide - reduced → 2-Demethylmenaquinol 8 + Nicotinamide adenine dinucleotide  (cytosol)
   Genes: QAC_RS0212810 or WP_009891918.1 or QAC_RS0209285 or KNZ77_RS17125
   MetaNetX MNXR26765